Reactions with no subsystem in Marinitoga piezophila (strain DSM 14283 / JCM 11233 / KA3) (part 3 of 3)
Subsystem of Path2Models BMID000000142027, a genome-scale metabolic model of Marinitoga piezophila (strain DSM 14283 / JCM 11233 / KA3). It holds 480 reactions and 231 genes.

reaction | equation | compartment | EC | gene rule | PMID
MNXR19663_i | RNase III mRNA processing substrate <-> RNase III processing product mRNA + 2 a single-stranded RNA | intracellular | 3.1.26.3 | MetaCyc_GI5V_803_MONOMER | -
MNXR19665_i | a tRNA precursor with a 5' extension and a short 3' extension <-> a single-stranded RNA + a tRNA precursor with a short 3' extension | intracellular | 3.1.26.5 | MetaCyc_GI5V_812_MONOMER | -
MNXR38002_i | a tRNA precursor with a short 3' extension <-> an uncharged tRNA + a nucleoside monophosphate | intracellular | 3.1.13.5 | - | -
MNXR38000_i | ribonucleoside diphosphate + an uncharged tRNA <-> a tRNA precursor with a short 3' extension + phosphate | intracellular | 2.7.7.56 | MetaCyc_GI5V_195_MONOMER | -
MNXR37944_i | a tRNA precursor with a 5' extension and a long 3' trailer <-> a tRNA precursor with a 5' extension + a nucleoside monophosphate | intracellular | 3.1.13.1 | MetaCyc_GI5V_1890_MONOMER | -
MNXR37999_i | ribonucleoside diphosphate + a tRNA precursor with a 5' extension <-> a tRNA precursor with a 5' extension and a short 3' extension + phosphate | intracellular | 2.7.7.56 | MetaCyc_GI5V_195_MONOMER | -
MNXR24313_i | a polycistronic tRNA precursor <-> a tRNA precursor with a 5' extension and a short 3' extension + a polycistronic tRNA precursor | intracellular | 3.1.26.12 | - | -
MNXR37998_i | a tRNA precursor with a 5' extension and a long 3' trailer <-> a tRNA precursor with a 5' extension and a short 3' extension + a nucleoside monophosphate | intracellular | 3.1.13.1 | MetaCyc_GI5V_1453_MONOMER | -
MNXR24306_i | a polycistronic tRNA precursor <-> a polycistronic tRNA precursor + a tRNA precursor with a 5' extension and a long 3' trailer | intracellular | 3.1.26.12 | - | -
MNXR59141_i: Deoxynucleoside triphosphate:DNA deoxynucleotidyltransferase | 2'-deoxyribonucleoside triphosphate + DNA <-> diphosphate(3-) + DNA | intracellular | 2.7.7.31, 2.7.7.49, 2.7.7.7 | MetaCyc_GI5V_7_MONOMER or MetaCyc_GI5V_94_MONOMER or MetaCyc_GI5V_971_MONOMER or MetaCyc_GI5V_1749_MONOMER or MetaCyc_GI5V_2007_MONOMER | -
MNXR20176_i | a biotinylated [BCCP monomer] + diphosphate(3-) + AMP <-> a [biotin-carboxyl-carrier protein monomer] + ATP + biotin | intracellular | 6.3.4.15 | MetaCyc_GI5V_1079_MONOMER | -
MNXR24114_i | H(+) + an apo glycine-cleavage complex H protein + lipoate + ATP <-> diphosphate(3-) + AMP + a [glycine-cleavage complex H protein] N6-lipoyl-L-lysine | intracellular | 2.7.7.63 | MetaCyc_GI5V_787_MONOMER | -
MNXR62758_i | AMP + a [glycine-cleavage complex H protein] N6-lipoyl-L-lysine <-> an apo glycine-cleavage complex H protein + lipoyl-AMP(1-) | intracellular | 2.7.7.63 | MetaCyc_GI5V_787_MONOMER | -
MNXR63595_i | AMP + a [lipoyl-carrier protein] N6-lipoyl-L-lysine <-> lipoyl-AMP(1-) + lipoylprotein | intracellular | 2.7.7.63 | MetaCyc_GI5V_787_MONOMER | -
MNXR62751_i | H2O + a [lipoyl-carrier protein] N6-lipoyl-L-lysine <-> lipoate + lipoylprotein | intracellular | 3.5.1.- | - | -
MNXR62752_i | a [lipoyl-carrier protein] N6-lipoyl-L-lysine + glycine cleavage system lipoyl carrier <-> a [glycine-cleavage complex H protein] N6-lipoyl-L-lysine + lipoylprotein | intracellular | 2.3.1.200 | - | -
MNXR22341_i | diphosphate(3-) + AMP + 3-[(3aS,4S,7aS)-7a-methyl-1,5-dioxo-octahydro-1H-inden-4-yl]propanoyl-CoA <-> CoA + ATP + 9,17-dioxo-1,2,3,4,10,19-hexanorandrostan-5-oate | intracellular | 6.2.1.3 | - | -
MNXR8828_i: GTP:GTP guanylyltransferase | 2 diphosphate(3-) + c-di-GMP(2-) <-> 2 GTP | intracellular | 2.7.7.65 | MetaCyc_GI5V_37_MONOMER | -
MNXR63196_i | 2 H(+) + diphosphate(3-) + AMP + a [tRNAIle2]-2-lysidine34 <-> a [tRNAIle2]-cytidine34 + ATP + L-lysinium(1+) | intracellular | 6.3.4.19 | MetaCyc_GI5V_604_MONOMER | -
MNXR24218_i | L-lysinium(1+) <-> (R)-β-lysine | intracellular | 5.4.3.- | MetaCyc_GI5V_478_MONOMER | -
MNXR4373_i: diphosphate phosphohydrolase | H(+) + 2 phosphate <-> diphosphate(3-) + H2O | intracellular | 3.6.1.1 | MetaCyc_GI5V_250_MONOMER | -
MNXR62071_i | ATP + messenger RNA <-> diphosphate(3-) + messenger RNA | intracellular | 2.7.7.19 | MetaCyc_GI5V_195_MONOMER | -
MNXR14612_i | diphosphate(3-) + RNA <-> RNA + ribonucleoside triphosphate | intracellular | 2.7.7.48, 2.7.7.6 | MetaCyc_GI5V_852_MONOMER or MetaCyc_GI5V_1718_MONOMER | -
MNXR17217_i | RNA + ribonucleoside diphosphate <-> RNA + phosphate | intracellular | 2.7.7.56, 2.7.7.8 | MetaCyc_GI5V_1453_MONOMER or MetaCyc_GI5V_195_MONOMER | -
MNXR8314_i: ATP:nucleoside-diphosphate phosphotransferase | H(+) + ATP + ribonucleoside diphosphate <-> ribonucleoside triphosphate + ADP | intracellular | 2.7.4.6 | MetaCyc_GI5V_504_MONOMER | -
MNXR62077_i | diphosphate(3-) + AMP + propanoyl-CoA <-> CoA + ATP + propionate | intracellular | 6.2.1.17 | - | -
MNXR63935_i | Dimethylallyl diphosphate + polynucleotide <-> diphosphate(3-) + a tRNA containing N6-dimethylallyladenosine | intracellular | 2.5.1.75 | MetaCyc_GI5V_1090_MONOMER | -
MNXR9881_i | 2 H2O + CTP(3-) <-> H(+) + 2 H(+) + CMP + 2 phosphate | intracellular | 3.6.1.5 | - | -
MNXR37108_i | a tetrahydrofolate-glutamate + ATP + L-glutamate <-> a tetrahydrofolate-glutamate + ADP + phosphate | intracellular | 6.3.2.17 | MetaCyc_GI5V_1771_MONOMER | -
MNXR22733_i | 5,10-methenyl-tetrahydropteroyl-[γ-Glu](n) + H2O <-> an N10-formyl-tetrahydrofolate | intracellular | 3.5.4.9 | MetaCyc_GI5V_173_MONOMER or MetaCyc_GI5V_1096_MONOMER or MetaCyc_GI5V_2019_MONOMER | -
MNXR37935_i | a 5,10-methylene-tetrahydrofolate + ATP + L-glutamate <-> a 5,10-methylene-tetrahydrofolate + ADP + phosphate | intracellular | 6.3.2.17 | MetaCyc_GI5V_1771_MONOMER | -
MNXR22800_i | 2 a biotinylated [BCCP monomer] <-> a biotinylated [BCCP dimer] | intracellular | - | - | -
MNXR19333_i | nitroethane + dioxygen <-> nitrite + acetaldehyde + MNXM9214_i | intracellular | 1.13.12.16 | MetaCyc_GI5V_47_MONOMER or MetaCyc_GI5V_752_MONOMER | -
MNXR8202_i: fluoroacetaldehyde:L-threonine aldehydetransferase | 4-fluoro-L-threonine zwitterion + acetaldehyde <-> L-threonine zwitterion + fluoroacetaldehyde | intracellular | 2.2.1.8 | MetaCyc_GI5V_149_MONOMER | -
MNXR63891_i | 2-amino-3-hydroxybutanoic acid <-> glycine + acetaldehyde | intracellular | 4.1.2.5 | MetaCyc_GI5V_29_MONOMER or MetaCyc_GI5V_149_MONOMER | -
MNXR63160_i | H2O + 4-hydroxy-2-nonenal-[Cys-Gly] conjugate <-> glycine + 4-hydroxy-2-nonenal-[L-Cys] conjugate | intracellular | 3.4.11.2 | MetaCyc_GI5V_544_MONOMER | -
MNXR36124_i | S-alkyl-L-cysteine + glycine <-> a [Cys-Gly]-S-conjugate + H2O | intracellular | 3.4.11.2 | MetaCyc_GI5V_544_MONOMER | -
MNXR22215_i | 2 Fe(2+) + 2 dioxygen <-> 2 Fe(3+) + 2 superoxide | intracellular | - | - | -
MNXR62621_i | H(+) + Fe(2+) + hydrogen peroxide <-> Fe(3+) + H2O + hydroxyl | intracellular | - | - | -
MNXR62372_i | H(+) + 8-oxo-dGTP <-> dGTP(3-) + hydroxyl | intracellular | - | - | -
MNXR62371_i | H(+) + 8-oxo-GTP <-> GTP + hydroxyl | intracellular | - | - | -
MNXR8932_i: (R)-2-hydroxybutane-1,2,4-tricarboxylate hydro-lyase [(1R,2S)-1-hydroxybutane-1,2,4-tricarboxylate-forming] | (1R,2S)-homoisocitrate <-> (2R)-homocitrate | intracellular | 4.2.1.114 | Marpi_1976 | -
MNXR24206_i | an insertion sequence element IS30 <-> an insertion sequence IS30 with integrated transposon | intracellular | 2.7.7.- | MetaCyc_GI5V_281_MONOMER or MetaCyc_GI5V_282_MONOMER or MetaCyc_GI5V_904_MONOMER or MetaCyc_GI5V_1447_MONOMER or MetaCyc_GI5V_2029_MONOMER | -
MNXR37237_i | purine ribonucleoside + phosphate <-> alpha-D-ribose 1-phosphate(2-) + purine nucleobase | intracellular | 2.4.2.1 | MetaCyc_GI5V_174_MONOMER or MetaCyc_GI5V_1081_MONOMER | -
MNXR37677_i | purine ribonucleoside + arsenate(2-) <-> ribose-1-arsenate + purine nucleobase | intracellular | 2.4.2.1 | MetaCyc_GI5V_174_MONOMER or MetaCyc_GI5V_1081_MONOMER | -
RXN-14029 | a purine 2'-deoxyribonucleoside: + phosphate <-> purine nucleobase + 2-deoxy-alpha-D-ribose 1-phosphate(2-) | intracellular | - | MetaCyc_GI5V_174_MONOMER or MetaCyc_GI5V_1081_MONOMER | -
MNXR62083_i | H(+) + pyrimidine nucleoside + phosphate <-> alpha-D-ribose 1-phosphate(2-) + pyrimidine nucleobase | intracellular | 2.4.2.2 | MetaCyc_GI5V_609_MONOMER | -
MNXR24228_i | GlcNAc-1,6-anhMurNAc-L-Ala-γ-D-Glu-DAP-D-Ala + H2O <-> N-acetyl-β-D-glucosamine(anhydrous)-N-acetylmuramate + L-alanyl-gamma-D-glutamyl-meso-diaminopimelate-D-alanine | intracellular | 3.5.1.28 | MetaCyc_GI5V_1572_MONOMER | -
MNXR59098_i | H2O + pullulans <-> alpha-maltotriose | intracellular | 3.2.1.135, 3.2.1.41, 3.2.1.54 | MetaCyc_GI5V_2003_MONOMER | -
MNXR39720_i | H2O + alpha-maltotriose <-> beta-maltose + alpha-D-glucose | intracellular | 3.2.1.20 | MetaCyc_GI5V_1783_MONOMER | -
MNXR61672_i | starch + H2O <-> glucose + beta-maltose | intracellular | 3.2.1.1 | MetaCyc_GI5V_1490_MONOMER | -
MNXR62565_i | starch + H2O <-> D-glucopyranose + linear maltodextrin + beta-maltose | intracellular | 3.2.1.- | MetaCyc_GI5V_1490_MONOMER | -
MNXR61690_i | alpha,alpha-trehalose + linear maltodextrin <-> a maltooligosyl-trehalose | intracellular | 3.2.1.141 | MetaCyc_GI5V_1490_MONOMER | -
MNXR61837_i | linear maltodextrin <-> a maltooligosyl-trehalose | intracellular | 5.4.99.15 | - | -
MNXR63227_i | H2O + glycogen <-> linear maltodextrin | intracellular | 3.2.1.68 | MetaCyc_GI5V_713_MONOMER | -
MNXR59286_i: 1,4-alpha-D-Glucan:orthophosphate alpha-D-glucosyltransferase | linear maltodextrin + phosphate <-> linear maltodextrin + alpha-D-glucose 1-phosphate(2-) | intracellular | 2.4.1.1 | MetaCyc_GI5V_130_MONOMER | -
MNXR37313_i | beta-D-glucose 1-phosphate(2-) <-> alpha-D-glucose 1-phosphate(2-) | intracellular | - | - | -
MNXR37145_i | alpha-maltotetraose + alpha-D-glucose 1-phosphate(2-) <-> glycogen + phosphate | intracellular | 2.4.1.1 | MetaCyc_GI5V_130_MONOMER | -
MNXR61970_i | alpha-D-glucose <-> glycogen | intracellular | 2.4.1.18 | MetaCyc_GI5V_674_MONOMER | -
MNXR22897_i | glycogen <-> a glucosylated glycogenin | intracellular | 2.4.1.18 | - | -
MNXR63367_i | a glucosylated glycogenin + UDP <-> a glucosylated glycogenin + UDP-D-glucose(2-) | intracellular | 2.4.1.11 | MetaCyc_GI5V_1479_MONOMER | -
MNXR61973_i | limit dextrin + alpha-D-glucose 1-phosphate(2-) <-> glycogen + phosphate | intracellular | 2.4.1.1 | MetaCyc_GI5V_130_MONOMER | -
MNXR39737_i | alpha-maltotriose + alpha-D-glucose 1-phosphate(2-) <-> alpha-maltotetraose + phosphate | intracellular | 2.4.1.1 | MetaCyc_GI5V_130_MONOMER | -
MNXR63884_i | H2O + limit dextrin <-> alpha-maltotetraose + a debranched limit dextrin | intracellular | 3.2.1.33 | MetaCyc_GI5V_713_MONOMER | -
MNXR19762_i | beta-D-glucose + a debranched limit dextrin <-> a limit dextrin with short branches + H2O | intracellular | 3.2.1.33 | - | -
MNXR63669_i | limit dextrin <-> a limit dextrin with short branches | intracellular | 2.4.1.25 | MetaCyc_GI5V_671_MONOMER | -
MNXR37839_i | alpha-D-glucose 1-phosphate(2-) <-> a debranched limit dextrin + phosphate | intracellular | 2.4.1.1 | MetaCyc_GI5V_130_MONOMER | -
MNXR39730_i | beta-D-glucose + alpha-maltotetraose <-> alpha-maltotriose + beta-maltose | intracellular | 2.4.1.25 | - | -
MNXR37560_i | a linear malto-oligosaccharide + phosphate <-> a linear malto-oligosaccharide + alpha-D-glucose 1-phosphate(2-) | intracellular | 2.4.1.1 | MetaCyc_GI5V_130_MONOMER | -
MNXR37629_i | a long-linear glucan + phosphate <-> a long-linear glucan + alpha-D-glucose 1-phosphate(2-) | intracellular | 2.4.1.1 | MetaCyc_GI5V_130_MONOMER | -
MNXR22479_i | a large-branched glucan + H2O <-> a long-linear glucan | intracellular | 3.2.1.41 | MetaCyc_GI5V_2003_MONOMER | -
MNXR22480_i | H2O + a long-linear glucan <-> a short glucan | intracellular | 3.2.1.1 | MetaCyc_GI5V_1490_MONOMER | -
MNXR63885_i | phosphate + alpha-D-glucose <-> alpha-D-glucose 1-phosphate(2-) + alpha-D-glucose | intracellular | 2.4.1.1 | MetaCyc_GI5V_130_MONOMER | -
MNXR61734_i | H2O + alpha-D-glucose <-> alpha-maltohexaose + alpha-D-glucose | intracellular | 3.2.1.1, 3.2.1.98 | MetaCyc_GI5V_1490_MONOMER | -
MNXR61869_i | H2O + alpha-D-glucose <-> alpha-maltopentaose + alpha-D-glucose | intracellular | 3.2.1.1 | MetaCyc_GI5V_1490_MONOMER | -
MNXR61972_i | ADP + alpha-D-glucose <-> ADP-D-glucose + alpha-D-glucose | intracellular | 2.4.1.21 | MetaCyc_GI5V_1479_MONOMER | -
MNXR63373_i | alpha-D-glucose <-> starch | intracellular | 2.4.1.18 | MetaCyc_GI5V_674_MONOMER | -
MNXR22478_i | starch + H2O <-> a large-branched glucan | intracellular | 3.2.1.1 | MetaCyc_GI5V_1490_MONOMER | -
MNXR6217_i: 3-isopropylmalate dehydratase | (2S)-2-isopropylmalate(2-) <-> (2R,3S)-3-isopropylmalate(2-) | intracellular | 4.2.1.33 | MetaCyc_GI5V_1974_MONOMER or MetaCyc_GI5V_1975_MONOMER | -
MNXR61702_i | A + alpha-D-mannose <-> H2O + alpha-D-mannoside | intracellular | 3.2.1.24 | MetaCyc_GI5V_1490_MONOMER | -
MNXR3428_i: 2-O-(6-phospho-alpha-D-mannosyl)-D-glycerate 6-phosphomannohydrolase | H2O + 2-O-(6-phospho-alpha-D-mannosyl)-D-glycerate <-> D-glycerate + D-mannopyranose 6-phosphate(2-) | intracellular | 3.2.1.170 | MetaCyc_GI5V_1490_MONOMER | -
MNXR10704_i: Acyl-CoA hydrolase | H2O + acyl-CoA <-> H(+) + CoA + fatty acid anion | intracellular | 3.1.2.18, 3.1.2.19, 3.1.2.20 | MetaCyc_GI5V_475_MONOMER | -
MNXR62348_i | a peptidoglycan dimer (meso-diaminopimelate containing) + 2 H2O <-> a peptidoglycan with D,D cross-links (meso-diaminopimelate containing) + 2 D-alanine zwitterion + Undecaprenyl diphosphate | intracellular | 3.4.16.4 | MetaCyc_GI5V_1961_MONOMER | -
MNXR60968_i: UDP-N-acetylmuramoyl-L-alanyl-D-glutamyl-6-carboxy-L-lysyl-D-alanyl-D-alanine carboxypeptidase | D-alanine zwitterion + UDP-N-acetylmuramoyl-L-alanyl-D-glutamyl-meso-2,6-diaminoheptanedioate-D-alanine(4-) <-> UDP-N-acetylmuramoyl-L-alanyl-D-glutamyl-6-carboxy-L-lysyl-D-alanyl-D-alanine + H2O | intracellular | 3.4.17.8 | MetaCyc_GI5V_1961_MONOMER | -
MNXR62269_i | UDP-N-acetylmuramoyl-L-alanyl-D-glutamyl-6-carboxy-L-lysyl-D-alanyl-D-alanine + trans,octacis-decaprenyl phosphate <-> N-acetylmuramoyl-pentapeptide-diphospho-decaprenol + UMP(2-) | intracellular | 2.7.8.- | MetaCyc_GI5V_1211_MONOMER | -
MNXR62270_i | H(+) + N-acetylglucosamine--N-acetylmuramyl-(pentapeptide) pyrophosphoryl-decaprenol + UDP <-> N-acetylmuramoyl-pentapeptide-diphospho-decaprenol + UDP-N-acetyl-alpha-D-glucosamine(2-) | intracellular | 2.4.1.227 | MetaCyc_GI5V_1135_MONOMER | -
RXN-14025 | UMP(2-) + H2O <-> uridine + phosphate | intracellular | - | MetaCyc_GI5V_1306_MONOMER | -
MNXR37391_i | ditrans,octacis-undecaprenyl phosphate + UDP-N-acetylmuramoyl-L-alanyl-γ-D-glutamyl-L-lysyl-D-alanine <-> N-acetylmuramoyl-L-alanyl-γ-D-glutamyl-L-lysyl- D-alanyl-diphosphoundecaprenol + UMP(2-) | intracellular | 2.7.8.13 | MetaCyc_GI5V_1211_MONOMER | -
MNXR36198_i | UDP-N-acetylmuramoyl-L-alanyl-gamma-D-glutamyl-L-lysyl-D-alanyl-D-alanine(3-) + ditrans,octacis-undecaprenyl phosphate <-> undecaprenyldiphosphonato-N-acetylmuramoyl-L-alanyl-D-gamma-glutamyl-L-lysyl-D-alanyl-D-alanine + UMP(2-) | intracellular | 2.7.8.13 | MetaCyc_GI5V_1211_MONOMER | -
MNXR62358_i | H(+) + a peptidoglycan with D,D cross-link (E. faecium) + 4 D-alanine zwitterion + Undecaprenyl diphosphate <-> 2 a peptidoglycan dimer (E. faeciums) + 3 H2O | intracellular | 3.4.16.4 | MetaCyc_GI5V_1961_MONOMER | -
MNXR62278_i | H(+) + a peptidoglycan with D,D cross-link (S. aureus) + 4 D-alanine zwitterion + Undecaprenyl diphosphate <-> 2 a peptidoglycan dimer (S. aureus) + 3 H2O | intracellular | 3.4.16.4 | MetaCyc_GI5V_1961_MONOMER | -
MNXR35070_i | D-alanine zwitterion + UDP-N-acetylmuramoyl-L-alanyl-γ-D-glutamyl-L-lysyl-D-alanine <-> UDP-N-acetylmuramoyl-L-alanyl-gamma-D-glutamyl-L-lysyl-D-alanyl-D-alanine(3-) + H2O | intracellular | 3.4.17.14 | MetaCyc_GI5V_1961_MONOMER | -
MNXR26369_i | H(+) + UDP-N-acetylmuramoyl-L-alanyl-gamma-D-glutamyl-L-lysyl-D-alanyl-D-alanine(3-) + ADP + phosphate <-> ATP + D-alanyl-D-alanine + UDP-N-acetylmuramoyl-L-alanyl-D-gamma-glutamyl-L-lysine(3-) | intracellular | 6.3.2.10 | MetaCyc_GI5V_1210_MONOMER | -
MNXR19851_i | D-alanine zwitterion + a N-acetylglucosamine--N-acetylmuramyl-(tetrapeptide) pyrophosphoryl-undecaprenol <-> a lipid II + H2O | intracellular | 3.4.16.4 | MetaCyc_GI5V_1961_MONOMER | -
MNXR21182_i | 4 H2O + 2 a peptidoglycan dimer (mycobacteria) <-> H(+) + a peptidoglycan with D,D cross-links (mycobacteria) + 4 D-alanine zwitterion + ω, mono-trans,octa-cis-decaprenyl diphosphate | intracellular | - | MetaCyc_GI5V_1629_MONOMER | -
MNXR21372_i | H(+) + ω, mono-trans,octa-cis-decaprenyl diphosphate + a peptidoglycan dimer (mycobacteria) <-> 2 N-acetylglucosamine--N-acetylmuramyl-(pentapeptide) pyrophosphoryl-decaprenol | intracellular | 2.4.1.- | MetaCyc_GI5V_1629_MONOMER | -
MNXR21181_i | 4 H2O + 2 a peptidoglycan dimer (mycobacteria) <-> H(+) + a peptidoglycan with L,D cross-links (mycobacteria) + 4 D-alanine zwitterion + ω, mono-trans,octa-cis-decaprenyl diphosphate | intracellular | - | - | -
MNXR61525_i | undecaprenyldiphosphonato-N-acetyl-(N-acetylglucosaminyl)muramoyl-L-alanyl-gamma-D-glutamyl-L-lysyl-D-alanyl-D-alanine + peptidoglycan <-> peptidoglycan + Undecaprenyl diphosphate | intracellular | 2.4.1.129 | MetaCyc_GI5V_1629_MONOMER | -
MNXR63920_i | H(+) + a peptidoglycan dimer (meso-diaminopimelate containing) + Undecaprenyl diphosphate <-> 2 N-acetylmuramoyl-L-alanyl-D-glutamyl-meso-2,6-diaminopimelyl-D-alanyl-D-alanine-diphosphoundecaprenyl-N-acetylglucosamine | intracellular | 2.4.1.129 | MetaCyc_GI5V_1629_MONOMER | -
MNXR20822_i | a (R)-3-hydroxycerotoyl-[acp] <-> a trans-hexacos-2-enoyl-[acp] + H2O | intracellular | 2.3.1.- | - | -
MNXR19579_i | H(+) + a protein N-phospho-L-histidine + ADP <-> ATP + a [protein]-L-histidine | intracellular | 2.7.13.3 | MetaCyc_GI5V_393_MONOMER or MetaCyc_GI5V_1214_MONOMER or MetaCyc_GI5V_1723_MONOMER or MetaCyc_GI5V_1958_MONOMER | -
MNXR19655_i | DNA combined with exogenous DNA to form a recombinational junction <-> resolution of recombinational junction formation of two intact strands | intracellular | 3.1.22.4 | MetaCyc_GI5V_310_MONOMER or MetaCyc_GI5V_1406_MONOMER | -
MNXR61838_i | ATP + double-stranded DNA <-> a negatively supercoiled DNA + ADP + phosphate | intracellular | 5.99.1.3 | MetaCyc_GI5V_265_MONOMER or MetaCyc_GI5V_1941_MONOMER | -
MNXR20040_i | a negatively supercoiled DNA <-> a relaxed DNA | intracellular | 5.99.1.2 | MetaCyc_GI5V_265_MONOMER or MetaCyc_GI5V_1061_MONOMER | -
MNXR57101_i | H(+) + AMP + Thiamine diphosphate <-> ATP + thiamine(1+) | intracellular | 2.7.6.2 | MetaCyc_GI5V_628_MONOMER | -
MNXR24190_i | a 3' half-tRNA molecule with a hydroxyl on its 5' end <-> a ligated tRNA | intracellular | 6.5.1.- | MetaCyc_GI5V_1366_MONOMER | -
MNXR22117_i | H2O + XLXG xyloglucan oligosaccharide <-> beta-D-galactose + XXXG xyloglucan oligosaccharide | intracellular | 3.2.1.23 | MetaCyc_GI5V_450_MONOMER or MetaCyc_GI5V_1030_MONOMER or MetaCyc_GI5V_1043_MONOMER | -
MNXR22118_i | 2 H2O + XLLG xyloglucan oligosaccharide <-> 2 beta-D-galactose + XXXG xyloglucan oligosaccharide | intracellular | 3.2.1.23 | MetaCyc_GI5V_450_MONOMER or MetaCyc_GI5V_1030_MONOMER or MetaCyc_GI5V_1043_MONOMER | -
MNXR61892_i | H2O + alpha-lactose <-> beta-D-glucose + beta-D-galactose | intracellular | 3.2.1.108, 3.2.1.23 | MetaCyc_GI5V_450_MONOMER or MetaCyc_GI5V_1030_MONOMER or MetaCyc_GI5V_1043_MONOMER | -
MNXR59713_i: 3-Ketolactose galactohydrolase | H2O + 3'-ketolactose <-> beta-D-glucose + 3-keto-beta-D-galactose | intracellular | 3.2.1.23 | MetaCyc_GI5V_450_MONOMER or MetaCyc_GI5V_1030_MONOMER or MetaCyc_GI5V_1043_MONOMER | -
MNXR61839_i | H2O + 6-phosphonato-beta-D-glucosyl-(1->4)-D-glucose(2-) <-> beta-D-glucose + beta-D-glucose 6-phosphate(2-) | intracellular | 3.2.1.86 | MetaCyc_GI5V_450_MONOMER or MetaCyc_GI5V_1030_MONOMER or MetaCyc_GI5V_1043_MONOMER | -
MNXR19791_i | beta-D-glucose + a 1,4-β-D-glucan <-> a 1,4-β-D-glucan | intracellular | 3.2.1.74 | MetaCyc_GI5V_450_MONOMER or MetaCyc_GI5V_1030_MONOMER or MetaCyc_GI5V_1043_MONOMER | -
MNXR63104_i | H2O + neolinustatin <-> beta-D-glucose + lotaustralin | intracellular | 3.2.1.21 | MetaCyc_GI5V_450_MONOMER or MetaCyc_GI5V_1030_MONOMER or MetaCyc_GI5V_1043_MONOMER | -
MNXR23025_i | H2O + cis-beta-D-glucosyl-2-hydroxycinnamate <-> beta-D-glucose + cis-2-coumarate | intracellular | 3.2.1.21 | MetaCyc_GI5V_450_MONOMER or MetaCyc_GI5V_1030_MONOMER or MetaCyc_GI5V_1043_MONOMER | -
MNXR10073_i: cellobiose glucohydrolase | 2 beta-D-glucose <-> beta-cellobiose + H2O | intracellular | 3.2.1.108, 3.2.1.21, 3.2.1.74 | MetaCyc_GI5V_450_MONOMER or MetaCyc_GI5V_1030_MONOMER or MetaCyc_GI5V_1043_MONOMER | -
MNXR63102_i | H2O + (R)-4-hydroxymandelonitrile beta-D-glucoside <-> beta-D-glucose + hydrogen cyanide + 4-hydroxybenzaldehyde | intracellular | 3.2.1.21 | MetaCyc_GI5V_450_MONOMER or MetaCyc_GI5V_1030_MONOMER or MetaCyc_GI5V_1043_MONOMER | -
MNXR63103_i | H2O + linustatin <-> beta-D-glucose + linamarin | intracellular | 3.2.1.21 | MetaCyc_GI5V_450_MONOMER or MetaCyc_GI5V_1030_MONOMER or MetaCyc_GI5V_1043_MONOMER | -
MNXR49061_i | beta-D-glucose + a non glucosylated glucose acceptor <-> beta-D-glucoside + H2O | intracellular | 3.2.1.21 | MetaCyc_GI5V_450_MONOMER or MetaCyc_GI5V_1030_MONOMER or MetaCyc_GI5V_1043_MONOMER | -
MNXR20123_i | H2O + beta-melibiose <-> beta-D-glucose + alpha-D-galactose | intracellular | 3.2.1.22 | MetaCyc_GI5V_2053_MONOMER | -
MNXR21524_i | stachyose + H2O <-> alpha-D-galactose + raffinose | intracellular | 3.2.1.22 | MetaCyc_GI5V_2053_MONOMER | -
MNXR6513_i | H2O + raffinose <-> sucrose + alpha-D-galactose | intracellular | 3.2.1.-, 3.2.1.22 | MetaCyc_GI5V_2053_MONOMER | -
MNXR62547_i | A + alpha-D-galactose <-> H2O + alpha-D-galactoside | intracellular | 3.2.1.22 | MetaCyc_GI5V_2053_MONOMER | -
MNXR20373_i | H(+) + alpha-D-galactose 1-phosphate(2-) + ADP <-> ATP + alpha-D-galactose | intracellular | 2.7.1.6 | MetaCyc_GI5V_2051_MONOMER | -
MNXR63976_i | H2O + methyl β-D-glucoside 6-phosphate <-> methanol + beta-D-glucose 6-phosphate(2-) | intracellular | 3.2.1.86 | MetaCyc_GI5V_450_MONOMER or MetaCyc_GI5V_1030_MONOMER or MetaCyc_GI5V_1043_MONOMER | -
MNXR22116_i | H2O + XXLG xyloglucan oligosaccharide <-> beta-D-galactose + XXXG xyloglucan oligosaccharide | intracellular | 3.2.1.23 | MetaCyc_GI5V_450_MONOMER or MetaCyc_GI5V_1030_MONOMER or MetaCyc_GI5V_1043_MONOMER | -
MNXR61701_i | H2O + a beta-D-galactoside <-> beta-D-galactose + a non galactosylated galactose acceptor | intracellular | 3.2.1.23 | MetaCyc_GI5V_450_MONOMER or MetaCyc_GI5V_1030_MONOMER or MetaCyc_GI5V_1043_MONOMER | -
MNXR63871_i | ADP + single-stranded DNA + phosphate <-> a supercoiled duplex DNA + ATP | intracellular | - | MetaCyc_GI5V_191_MONOMER or MetaCyc_GI5V_305_MONOMER or MetaCyc_GI5V_1889_MONOMER | -
RXN-14026 | CMP + H2O <-> cytidine + phosphate | intracellular | - | MetaCyc_GI5V_1306_MONOMER | -
MNXR63873_i | single-stranded DNA <-> a short RNA Segment | intracellular | 2.7.7.- | MetaCyc_GI5V_2125_MONOMER | -
MNXR63914_i | alpha-lactose <-> beta-(1->6)-galactobiose | intracellular | 3.2.1.- | MetaCyc_GI5V_450_MONOMER or MetaCyc_GI5V_1030_MONOMER or MetaCyc_GI5V_1043_MONOMER | -
MNXR62032_i | (S)-methylmalonyl-CoA <-> (R)-methylmalonyl-CoA | intracellular | 5.1.99.1 | MetaCyc_GI5V_1858_MONOMER | -
MNXR24544_i | a (R)-3-hydroxylignoceroyl-[acp] <-> a trans-tetracos-2-enoyl-[acp] + H2O | intracellular | 2.3.1.- | - | -
MNXR24494_i | a (R)-3-hydroxyarachidoyl-[acp] <-> a trans-eicos-2-enoyl-[acp] + H2O | intracellular | 2.3.1.- | - | -
MNXR49336_i | peptidylproline (ω = 180) <-> peptidylproline (ω = 0) | intracellular | 5.2.1.8 | MetaCyc_GI5V_1839_MONOMER | -
MNXR21031_i | (5-hydroxyindol-3-yl)acetaldehyde + L-cysteine zwitterion <-> 5-hydroxyindole thiazolidine carboxylate + H2O | intracellular | - | - | -
MNXR20037_i | a cis-Δ3-decenoyl-[acp] <-> a trans-Δ2-decenoyl-[acp] | intracellular | 5.3.3.14 | - | -
MNXR2316_i | (6R)-5,10-methenyltetrahydrofolate + ADP + phosphate <-> (6S)-5-formyltetrahydrofolate(2-) + ATP | intracellular | 6.3.3.2 | MetaCyc_GI5V_1826_MONOMER | -
MNXR19002_i: D-glycero-beta-D-manno-heptose-7-phosphate aldose-ketose-isomerase | sedoheptulose 7-phosphate(2-) <-> D-glycero-D-manno-heptose 7-phosphate | intracellular | 5.3.1.28 | MetaCyc_GI5V_1233_MONOMER | -
MNXR20028_i | a 3'-terminal unsaturated sugar + a 5'-phosphopolynucleotide <-> a DNA containing abasic site | intracellular | 4.2.99.18 | MetaCyc_GI5V_1036_MONOMER | -
MNXR37937_i | glycerone + D-glyceraldehyde 3-phosphate <-> beta-D-fructofuranose 6-phosphate(2-) | intracellular | 4.1.2.- | MetaCyc_GI5V_1800_MONOMER | -
MNXR62606_i | H2O + Asn-tRNA(Asn) <-> 2 H(+) + L-asparagine zwitterion + tRNA(Asn) | intracellular | 3.1.1.29 | MetaCyc_GI5V_1776_MONOMER | -
MNXR61873_i | H2O + N-substituted aminoacyl-tRNA <-> an N-substituted amino acid + polynucleotide | intracellular | 3.1.1.29 | MetaCyc_GI5V_1776_MONOMER | -
MNXR63853_i | polynucleotide <-> tRNA containing 5,6-dihydrouridine | intracellular | - | MetaCyc_GI5V_204_MONOMER | -
MNXR62102_i | ATP + cob(I)yrinate a,c-diamide <-> adenosylcob(III)yrinate a,c-diamide + triphosphate(4-) | intracellular | 2.5.1.17 | MetaCyc_GI5V_497_MONOMER | -
MNXR23556_i | carbamoyl phosphate(2-) + L-canaline <-> O-ureidohomoserine + phosphate | intracellular | 2.1.3.- | MetaCyc_GI5V_677_MONOMER or MetaCyc_GI5V_1703_MONOMER | -
MNXR36219_i | 2'-deoxynucleoside 5'-phosphate (0) + ADP <-> ATP + deoxyribonucleoside | intracellular | 2.7.1.145 | MetaCyc_GI5V_159_MONOMER or MetaCyc_GI5V_160_MONOMER | -
MNXR9339_i | H2O + adenosylcobalamin 5'-phosphate <-> adenosylcobalamin + phosphate | intracellular | 3.1.3.73 | MetaCyc_GI5V_1646_MONOMER | -
MNXR11325_i | H(+) + GMP(3-) + adenosylcobalamin 5'-phosphate <-> adenosylcobinamide-GDP + alpha-ribazole 5'-phosphate(2-) | intracellular | 2.7.8.26 | MetaCyc_GI5V_1645_MONOMER | -
MNXR62101_i | 3 H(+) + flavin mononucleotide + 2 cob(I)yrinate a,c-diamide <-> FMNH2 + 2 cob(II)yrinic acid a,c diamide(4-) | intracellular | 1.16.8.1 | - | -
MNXR24217_i | a peptidoglycan polymer <-> a peptidoglycan polymer with GlcNAc end + a peptidoglycan polymer with 1,6-anhydromuropeptide end | intracellular | 3.2.1.- | MetaCyc_GI5V_672_MONOMER or MetaCyc_GI5V_1082_MONOMER | -
MNXR48354_i | a tRNA pseudouridine38-40 <-> a tRNA uridine38-40 | intracellular | 5.4.99.12 | MetaCyc_GI5V_81_MONOMER or MetaCyc_GI5V_1637_MONOMER | -
MNXR20567_i | H(+) + N-acetyl-D-glucosamine 6-phosphate + ADP <-> N-acetyl-beta-D-glucosamine + ATP | intracellular | 2.7.1.59 | MetaCyc_GI5V_1273_MONOMER | -
MNXR19817_i | ADP-D-ribosyl-(dinitrogen reductase) <-> a dinitrogen reductase + ADP-D-ribose | intracellular | 3.2.2.24 | MetaCyc_GI5V_830_MONOMER | -
MNXR49556_i | an epoxyqueuosine34 in tRNA <-> queuosine at position 34 of a tRNA | intracellular | - | - | -
MNXR37040_i: beta-Lactamhydrolase | beta-lactam + H2O <-> a substituted β-amino acid | intracellular | 3.5.2.6 | MetaCyc_GI5V_302_MONOMER or MetaCyc_GI5V_440_MONOMER or MetaCyc_GI5V_1444_MONOMER or MetaCyc_GI5V_2047_MONOMER | -
BIOMASS_REACTION | glycine + L-tyrosine zwitterion + L-aspartate(1-) + L-lysinium(1+) + L-threonine zwitterion + L-isoleucine zwitterion + L-leucine zwitterion + L-valine zwitterion + L-argininium(1+) + L-asparagine zwitterion + glutamate(1-) + L-glutamine zwitterion + L-proline + L-histidine zwitterion + L-alanine zwitterion + L-serine + L-cysteine zwitterion + L-methionine zwitterion + L-phenylalanine + L-tryptophan zwitterion + AMP + GMP(3-) + CMP + UMP(2-) + dAMP + dGMP(2-) + dCMP(2-) + dTMP + glycogen + ATP -> ADP + phosphate + biomass | biomass | - | - | -
MNXR17319_i: R07465 | 2-iminoacetate + C15815 + L-tyrosine zwitterion <-> 4-methyl-5-(2-phosphonatooxyethyl)thiazole(2-) | intracellular | - | Marpi_0888 | -
MNXR17318_i: R07464 | 4-methyl-5-(2-phosphonatooxyethyl)thiazole(2-) <-> C15815 + 1-deoxy-D-xylulose 5-phosphate(2-) + L-tyrosine zwitterion | intracellular | - | Marpi_0888 or Marpi_0104 or Marpi_0889 | -
MNXR19827_i | polypeptide <-> 2 polypeptide | intracellular | 3.4.11.-, 3.4.11.2, 3.4.21.- | MetaCyc_GI5V_1991_MONOMER or MetaCyc_GI5V_544_MONOMER | -
MNXR20341_i | H2O + long chain polyphosphate <-> long chain polyphosphate + phosphate | intracellular | 3.6.1.11 | MetaCyc_GI5V_250_MONOMER | -